Purine synthesis in Clostridioides difficile ATCC 9689
Subsystem of AGORA2 Clostridioides difficile ATCC 9689, a genome-scale metabolic model of Clostridioides difficile ATCC 9689, version 2.01. It holds 11 reactions and 12 genes.

1. adenylsuccinate lyase (ADSL1r), EC 4.3.2.2
   N6-(1,2-Dicarboxyethyl)-AMP ⇌ AMP + Fumarate  (cytosol)
   Genes: (M018_RS0109465 or WP_009896234.1) or (M018_RS0109465 or WP_009896234.1)

2. adenylosuccinate lyase (ADSL2r), EC 4.3.2.2
   (S)-2-[5-Amino-1-(5-phospho-D-ribosyl)imidazole-4-carboxamido]succinate ⇌ 5-Amino-1-(5-Phospho-D-ribosyl)imidazole-4-carboxamide + Fumarate  (cytosol)
   Genes: (M018_RS0109465 or WP_009896234.1) or (WP_009896234.1 or M018_RS0109465)

3. Phosphoribosylaminoimidazolecarboxamide Formyltransferase (AICART), EC 2.1.2.3
   10-Formyltetrahydrofolate + 5-Amino-1-(5-Phospho-D-ribosyl)imidazole-4-carboxamide ⇌ 5-Formamido-1-(5-phospho-D-ribosyl)imidazole-4-carboxamide + 5,6,7,8-Tetrahydrofolate  (cytosol)
   Genes: 1121308.3.1204_12.peg or 1121308.3.2101_12.peg

4. IMP Cyclohydrolase (IMPC), EC 2.1.2.3, 3.5.4.10
   H2O + IMP ⇌ 5-Formamido-1-(5-phospho-D-ribosyl)imidazole-4-carboxamide  (cytosol)
   Genes: 1121308.3.1204_12.peg

5. Glutamine Phosphoribosyldiphosphate Amidotransferase (GLUPRT), EC 2.4.2.14
   L-glutamine + H2O + 5-Phospho-alpha-D-ribose 1-diphosphate → L-glutamate + Diphosphate + 5-Phospho-beta-D-ribosylamine  (cytosol)
   Genes: 1121308.3.1201.peg

6. phosphoribosylglycinamide synthetase (PRAGS), EC 6.3.4.13
   ATP + Glycine + 5-Phospho-beta-D-ribosylamine → ADP + N1-(5-Phospho-D-ribosyl)glycinamide + H+ + phosphate  (cytosol)
   Genes: 1121308.3.1205.peg

7. phosphoribosylglycinamide formyltransferase, irreversible (GARFTi), EC 2.1.2.2
   10-Formyltetrahydrofolate + N1-(5-Phospho-D-ribosyl)glycinamide → N2-Formyl-N1-(5-phospho-D-ribosyl)glycinamide + H+ + 5,6,7,8-Tetrahydrofolate  (cytosol)
   Genes: 1121308.3.1203_3.peg

8. Phosphoribosylformylglycinamidine Synthase (PRFGS), EC 6.3.5.3
   ATP + N2-Formyl-N1-(5-phospho-D-ribosyl)glycinamide + L-glutamine + H2O → ADP + 2-(Formamido)-N1-(5-phospho-D-ribosyl)acetamidine + L-glutamate + H+ + phosphate  (cytosol)
   Genes: 1121308.3.1206_5_6.peg or 1121308.3.1206_5_6.peg

9. phosphoribosylaminoimidazole synthase (PRAIS), EC 6.3.3.1
   ATP + 2-(Formamido)-N1-(5-phospho-D-ribosyl)acetamidine → ADP + 5-amino-1-(5-phospho-D-ribosyl)imidazole + 2 H+ + phosphate  (cytosol)
   Genes: 1121308.3.1202_8.peg

10. Phosphoribosylaminoimidazole carboxylase (AIRC4), EC 4.1.1.21
   5-amino-1-(5-phospho-D-ribosyl)imidazole + ATP + Bicarbonate → 5-amino-1-(5-phospho-D-ribosyl)imidazole-4-carboxylate + ADP + H+ + phosphate  (cytosol)
   Genes: 1121308.3.1199_22.peg

11. phosphoribosylaminoimidazolesuccinocarboxamide synthase (PRASCSi), EC 6.3.2.6
   5-amino-1-(5-phospho-D-ribosyl)imidazole-4-carboxylate + L-aspartate + ATP → (S)-2-[5-Amino-1-(5-phospho-D-ribosyl)imidazole-4-carboxamido]succinate + ADP + H+ + phosphate  (cytosol)
   Genes: 1121308.3.1200_10.peg or 1121308.3.356_10.peg